SRR9222438.asm1 (Gibbons-Lab/2021_microbiome_course_data): genome-scale metabolic model of an organism or community that the file does not name
File SRR9222438.asm1.xml.gz in the GitHub repository Gibbons-Lab/2021_microbiome_course_data.
Description: This model was built with CarveMe version 1.5.1

The model has 2266 reactions, 1390 metabolites and 655 genes. Metabolites by compartment: cytosol 936, extracellular space 246, periplasm 208.
The model file names no subsystems; reactions are grouped by the subsystem or pathway that their identifiers have in BiGG, VMH, KEGG or MetaCyc, so a group may be only a fragment of its pathway.

Subsystems (reactions, genes):
- Exchange and demand reactions: 240, 0
- Transport, Inner Membrane: 167, 105
- Transport: 161, 125
- Cofactor and Prosthetic Group Biosynthesis: 116, 93
- Nucleotide Salvage Pathway: 108, 68
- Alternate Carbon Metabolism: 84, 66
- PHAs Metabolism: 74, 2
- Glycerophospholipid metabolism: 65, 10
- Transport, Outer Membrane Porin: 57, 4
- Fatty Acid Metabolism: 54, 8
- Transport, Outer Membrane: 53, 9
- Amino Acid Metabolism: 48, 22
- Cell Envelope Biosynthesis: 43, 25
- Arginine and proline metabolism: 42, 34
- Inorganic Ion Transport and Metabolism: 41, 52
- Membrane Lipid Metabolism: 39, 14
- Reactions with no subsystem: 38, 28
- Transport, extracellular: 37, 32
- Purine and Pyrimidine Biosynthesis: 28, 33
- Oxidative Phosphorylation: 27, 30
- Glycolysis / Gluconeogenesis: 23, 24
- Tyrosine, Tryptophan, and Phenylalanine Metabolism: 22, 29
- Pyrimidine metabolism: 22, 7
- Valine, leucine, and isoleucine metabolism: 21, 21
- Cofactor and Prosthetic Group Metabolism: 21, 19
- Murein Recycling: 20, 13
- Transport, ABC system: 20, 18
- Nucleotide Metabolism: 20, 15
- Pyruvate metabolism: 18, 20
- Threonine and Lysine Metabolism: 17, 22
- Transport, solvent extrusion: 16, 5
- Methionine Metabolism: 15, 12
- Folate Metabolism: 15, 13
- Histidine metabolism: 14, 15
- Alternate Carbon and Nitrogen source, Dipeptide Metabolism: 13, 1
- Amino acids and related molecules: 13, 10
- Cysteine Metabolism: 12, 9
- Butanoate metabolism: 12, 6
- ATP-driven transport: 12, 16
- Glycine and Serine Metabolism: 11, 11
- Citric Acid Cycle: 11, 11
- Nitrogen metabolism: 11, 7
- Purine metabolism: 11, 6
- Pentose phosphate pathway: 11, 9
- Murein Biosynthesis: 10, 6
- Iron uptake and metabolism: 10, 5
- Lipids: 9, 6
- Carbohydrates and related molecules: 9, 5
- Xenobiotic tolerance: 9, 2
- Valine, leucine and isoleucine degradation: 9, 5
- Glutamate metabolism: 8, 15
- Metabolite Repair: 8, 2
- Fructose and mannose metabolism: 7, 5
- Fatty Acid Degradation: 7, 3
- Alanine and Aspartate Metabolism: 7, 11
- Glycine, serine and threonine metabolism: 7, 6
- Transport of unknown mechanism: 7, 0
- Fatty acid activation: 7, 2
- Lysine metabolism: 6, 1
- Aromatic Compounds Degradation, B Ketoadipate pathway: 6, 3
- Secondary transporters: 6, 6
- Vitamins and Cofactor Biosynthesis: 6, 4
- Nucleotides: 6, 2
- Alternate Carbon and Nitrogen source, Amines and Polyamines Metabolism: 6, 5
- Glyoxylate and dicarboxylate metabolism: 6, 9
- Polyprenyl Metabolism: 6, 2
- Central Metabolism: 5, 9
- Phenylalanine, tyrosine and tryptophan biosynthesis: 5, 6
- Pyrimidine catabolism: 5, 5
- Leucine Fermentation: 5, 3
- NAD Metabolism: 5, 3
- Lipid Metabolism: 4, 1
- Methylglyoxal Metabolism: 4, 3
- Selenoamino acid metabolism: 4, 2
- Lysine biosynthesis: 4, 3
- Redox Metabolism: 4, 4
- Tryptophan metabolism: 4, 4
- Sulfur metabolism: 4, 1
- Starch and sucrose metabolism: 4, 1
- Heavy Metal Tolerance: 4, 1
- Galactose metabolism: 4, 2
- Folate biosynthesis: 4, 4
- Terpenoid backbone biosynthesis: 4, 2
- Fatty acid synthesis: 4, 7
- Anaplerotic Reactions: 4, 5
- Other Amino Acid Metabolism: 3, 2
- Amino acid metabolism: Valine, Leucine and Isoleucine biosynthesis: 3, 2
- Riboflavin metabolism: 3, 3
- Propanoate metabolism: 3, 2
- Purine metabolism (De novo): 3, 3
- Glycerolipid metabolism: 3, 5
- Vitamin B12 and protoheme metabolism: 3, 3
- Oxidoreduction of electron transfer metabolites: 3, 4
- Alternate Carbon and Nitrogen source, D Amino acids Metabolism: 3, 1
- Glyoxylate Metabolism: 3, 3
- Energy Production and Conversion: 3, 2
- TCA cycle: 3, 6
- Carbohydrate Metabolism: 3, 2
- Pantothenate and CoA biosynthesis: 2, 2
- Thiamine metabolism: 2, 2
- Coenzymes and prosthetic groups: 2, 3
- Lysine degradation: 2, 2
- Alternate Carbon, Ascorbate and Aldarate Metabolism: 2, 0
- Phosphate and sulfur: 2, 0
- One carbon pool by folate: 2, 1
- Membrane bioenergetics: 2, 1
- Cholesterol metabolism: 2, 2
- Nitrite metabolism: 2, 2
- Channel-type facilitator: 2, 5
- Nicotinate and nicotinamide metabolism: 2, 0
- Biomass and maintenance functions: 2, 5
- Stickland Reaction: 2, 1
- Phenylalanine metabolism: 2, 2
- Inorganic polyphosphates metabolism: 2, 1
- Nucleotides and nucleic acids: 2, 2
- Aminosugar metabolism: 2, 3
- Cell Wall/Membrane/Envelope Metabolism: 2, 2
- 1 2 Propanediol Catabolism: 1, 0
- Alternate Carbon: 1, 1
- Alanine, aspartate and glutamate metabolism: 1, 1
- Benzoate degradation: 1, 1
- Urea cycle and metabolism of amino groups: 1, 1
- Aromatic Acid Breakdown: 1, 1
- PHB byosynthesis: 1, 0
- Aminosugars metabolism: 1, 1
- Alternate Carbon, Butanediol Metabolism: 1, 2
- Vitamins & Cofactor Biosynthesis: 1, 1
- IMP Biosynthesis: 1, 1
- beta-Alanine metabolism: 1, 1
- Cofactor and Prosthetic Group Biosynthesis, Pantothenate and CoA Biosynthesis: 1, 1
- Alternate Carbon and Nitrogen source, Nucleotide Metabolism: 1, 1
- Cell Envelope Biosynthesis, Cellulose Metabolism: 1, 0
- Other function: 1, 1
- Alternate Carbon and Nitrogen source, Ectoine Metabolism: 1, 1
- Pyrimidine Biosynthesis: 1, 1
- Methionine Salvage: 1, 0
- Energy Metabolism: 1, 2
- Methane metabolism: 1, 4
- PEP-dependent transporter: 1, 0
- Glutathione metabolism: 1, 1
- Hydrogen production: 1, 3
- Sulfite metabolism: 1, 0
- Citrate cycle (TCA cycle): 1, 1
- Fatty acid elongation: 1, 5
- L-alpha-aminoadipic acid (L-AAA) biosynthesis: 1, 0
- Photosynthesis: 1, 1
- Cofactor and Prosthetic Group Biosynthesis, Terpenoid backbone biosynthesis: 1, 2
- Cofactor biosynthesis: Folate biosynthesis: 1, 1
- Other: 1, 0
- Porphyrin and chlorophyll metabolism: 1, 1
- Aromatic Compounds Degradation, Phenylacetyl CoA Catabolom: 1, 1
- Phosphonate and phosphate metabolism: 1, 2
- CoA Biosynthesis: 1, 1
- Amino acid metabolism: Proline and Arginine metabolism: 1, 0
- Translation: 1, 2
- Tetrahydrobiopterin: 1, 2
- Pyridoxine Metabolism: 1, 0
- Pentose and glucuronate interconversions: 1, 0
- ROS Detoxification: 1, 1
- Amino sugar and nucleotide sugar metabolism: 1, 1

Biomass reaction Biomass reaction: 0.000223 10-Formyltetrahydrofolate + 0.513689 L-Alanine + 0.000223 S-Adenosyl-L-methionine + 0.295792 L-Arginine + 0.241055 L-Asparagine + 0.241055 L-Aspartate + 54.1248 ATP + 0.005205 Calcium + 0.005205 Chloride + 0.000576 Coenzyme A + 0.0001 Co2+ + 0.133508 CTP + 0.000709 Copper + 0.09158 L-Cysteine + 0.026166 DATP + 0.027017 DCTP + 0.027017 DGTP + 0.026166 DTTP + 0.000223 Flavin adenine dinucleotide oxidized + 0.006715 Fe2+ + 0.007808 Iron (Fe3+) + 0.26316 L-Glutamine + 0.26316 L-Glutamate + 0.612638 Glycine + 0.215096 GTP + 48.6015 H2O + 0.094738 L-Histidine + 0.290529 L-Isoleucine + 0.195193 Potassium + 0.450531 L-Leucine + 0.343161 L-Lysine + 0.153686 L-Methionine + 0.008675 Magnesium + 0.000223 5,10-Methylenetetrahydrofolate + 0.000691 Manganese + 0.0001 Menaquinol 8 + 0.001831 Nicotinamide adenine dinucleotide + 0.000447 Nicotinamide adenine dinucleotide phosphate + 0.185265 L-Phenylalanine + 0.221055 L-Proline + 0.000223 Pyridoxal 5'-phosphate + 0.000223 Riboflavin C17H20N4O6 + 0.215792 L-Serine + 0.004338 Sulfate + 0.000223 5,6,7,8-Tetrahydrofolate + 0.000223 Thiamine diphosphate + 0.253687 L-Threonine + 0.056843 L-Tryptophan + 0.137896 L-Tyrosine + 0.1 Undecaprenyl-diphospho-N-acetylmuramoyl-(N-acetylglucosamine)-L-ala-D-glu-meso-2,6-diaminopimeloyl-D-ala-D-ala + 0.144104 UTP + 0.423162 L-Valine + 0.000341 Zinc => 53.95 ADP + 53.95 H+ + 53.9457 Phosphate + 0.773903 Diphosphate